Pathway: Metabolic pathways - Drosophila pseudoobscura (part 4 of 10)
KEGG pathway dpo01100
Organism: Drosophila pseudoobscura (Eukaryotes > Animals > Insects > Diptera)
Genes are placed on KEGG's reference pathway by orthology. The organism may not use every step.

Lipoic acid biosynthesis, animals and bacteria, octanoyl-ACP => dihydrolipoyl-H => dihydrolipoyl-E2 (module M00883, complete in this genome):
Step 1: Octanoyl-[acp] <=> [Glycine cleavage system H]-N6-octanoyl-L-lysine. Octanoyl-[acp] + Glycine cleavage system H <=> [Glycine cleavage system H]-N6-octanoyl-L-lysine + Acyl-carrier protein (R12428, EC 2.3.1.181). Catalysed by lipoyl(octanoyl) transferase 2: Lipt2 (4802732).
Step 2: [Glycine cleavage system H]-N6-octanoyl-L-lysine <=> Dihydrolipoylprotein. [Glycine cleavage system H]-N6-octanoyl-L-lysine + [Fe-S] cluster scaffold protein carrying a [4Fe-4S]2+ cluster + 2 S-Adenosyl-L-methionine + 2 Reduced [2Fe-2S] ferredoxin + 8 H+ <=> Dihydrolipoylprotein + [Fe-S] cluster scaffold protein + 2 Hydrogen sulfide + 4 Fe2+ + 2 L-Methionine + 2 5'-Deoxyadenosine + 2 Oxidized [2Fe-2S] ferredoxin (R12424, EC 2.8.1.8). Catalysed by lipoyl synthase: Las (4813963).
Step 3: Dihydrolipoylprotein <=> Enzyme N6-(dihydrolipoyl)lysine. Dihydrolipoylprotein + Lipoyl-carrier protein E2 <=> Glycine cleavage system H + Enzyme N6-(dihydrolipoyl)lysine (R12432, EC 2.3.1.204). Catalysed by lipoyltransferase 1: Lipt1 (4803899).

Molting hormone biosynthesis, insects, 2,22,25-trideoxyecdysone => ecdysone => 20-hydroxyecdysone (module M01013, complete in this genome):
Step 1: 2,22,25-Trideoxyecdysone <=> 2,22-Dideoxyecdysone (R08133, EC 1.14.-.-). Catalysed by ecdysteroid 25-hydroxylase: phtm (4814243).
Step 2: 2,22-Dideoxyecdysone <=> 2-Deoxyecdysone. 2,22-Dideoxyecdysone + Oxygen + 2 Reduced adrenal ferredoxin + 2 H+ <=> 2-Deoxyecdysone + 2 Oxidized adrenal ferredoxin + H2O (R08134, EC 1.14.15.44). Catalysed by 3-dehydro-2,22-dideoxyecdysone 22-hydroxylase: dib (4813322).
Step 3: 2-Deoxyecdysone <=> Ecdysone (R08135, EC 1.14.-.-). Catalysed by ecdysteroid 2-hydroxylase: sad (4802798).
Step 4: Ecdysone <=> 20-Hydroxyecdysone. Ecdysone + Reduced acceptor + Oxygen <=> 20-Hydroxyecdysone + Acceptor + H2O (R02374, EC 1.14.99.22). Catalysed by ecdysone 20-monooxygenase: shd (4813495).

GDP-Man biosynthesis, Man => GDP-Man (module M01015, complete in this genome):
Step 1: D-Mannose <=> D-Mannose 6-phosphate. ATP + D-Mannose <=> ADP + D-Mannose 6-phosphate (R01326, EC 2.7.1.1). Catalysed by hexokinase: Hex-t1, Hex-C, Hex-A, Hex-t2.
Step 2: D-Mannose 6-phosphate <=> D-Mannose 1-phosphate (R01818, EC 5.4.2.8). Catalysed by phosphomannomutase: Pmm2 (4813373).
Step 3: D-Mannose 1-phosphate <=> GDP-mannose. GTP + D-Mannose 1-phosphate <=> Diphosphate + GDP-mannose (R00885, EC 2.7.7.13). Catalysed by mannose-1-phosphate guanylyltransferase: Gmppb (4802517), Gmppa (4805738).

Polyamine biosynthesis, arginine => ornithine => putrescine (module M00134, complete in this genome):
Step 1: L-Arginine <=> L-Ornithine. L-Arginine + H2O <=> L-Ornithine + Urea (R00551, EC 3.5.3.1). Catalysed by arginase: arg (4815241).
Step 2: L-Ornithine <=> Putrescine. L-Ornithine <=> Putrescine + CO2 (R00670, EC 4.1.1.17). Catalysed by ornithine decarboxylase: Odc1 (4804030).

GABA biosynthesis, eukaryotes, putrescine => GABA (module M00135, complete in this genome):
Step 1: Putrescine <=> N-Acetylputrescine. Reaction R01156. No gene is listed for this step.
Step 2: N-Acetylputrescine <=> N4-Acetylaminobutanal. N-Acetylputrescine + H2O + Oxygen <=> N4-Acetylaminobutanal + Ammonia + Hydrogen peroxide (R04025, EC 1.4.3.4). Catalysed by monoamine oxidase: shps (4801719).
Step 3: N4-Acetylaminobutanal <=> 4-Acetamidobutanoate. N4-Acetylaminobutanal + NAD+ + H2O <=> 4-Acetamidobutanoate + NADH + H+ (R05050, EC 1.2.1.3). Catalysed by aldehyde dehydrogenase (NAD+): 4801126, 4818031, Aldh-III (6898694), 6903367; aldehyde dehydrogenase family 7 member A1: Aldh7A1 (4811866).
Step 4: 4-Acetamidobutanoate <=> 4-Aminobutanoate. Reaction R01987. No gene is listed for this step.

Glutathione biosynthesis, glutamate => glutathione (module M00118, complete in this genome):
Step 1: L-Glutamate <=> gamma-L-Glutamyl-L-cysteine. ATP + L-Glutamate + L-Cysteine <=> ADP + Orthophosphate + gamma-L-Glutamyl-L-cysteine (R00894, EC 6.3.2.2). Catalysed by glutamate---cysteine ligase catalytic subunit: Gclc (4815137); glutamate---cysteine ligase regulatory subunit: Gclm (4801531).
Step 2: gamma-L-Glutamyl-L-cysteine <=> Glutathione. ATP + gamma-L-Glutamyl-L-cysteine + Glycine <=> ADP + Orthophosphate + Glutathione (R00497, EC 6.3.2.3). Catalysed by glutathione synthase: Gss2 (4815777).

Sphingosine degradation (module M00100, complete in this genome):
Step 1: Sphingosine <=> Sphingosine 1-phosphate. Sphingosine + ATP <=> Sphingosine 1-phosphate + ADP (R01926, EC 2.7.1.91). Catalysed by sphingosine kinase: Sk2 (4812196), Sk1 (4814588).
Step 2: Sphingosine 1-phosphate <=> Ethanolamine phosphate. Sphingosine 1-phosphate <=> Ethanolamine phosphate + Hexadecenal (R06516, EC 4.1.2.27). Catalysed by sphinganine-1-phosphate aldolase: Sply (4804098).

Glycogen degradation, glycogen => glucose-6P (module M00855, complete in this genome):
Step 1: Starch <=> D-Glucose 1-phosphate. Starch + Orthophosphate <=> Amylose + D-Glucose 1-phosphate (R02111, EC 2.4.1.1). Catalysed by glycogen phosphorylase: Glyp (4816879); glycogen debranching enzyme: 4803778.
Step 2: D-Glucose 1-phosphate <=> D-Glucose 6-phosphate (R08639, EC 5.4.2.2). Catalysed by phosphoglucomutase: Pgm2a, Pgm1.

GDP-L-Fuc biosynthesis, GDP-Man => GDP-L-Fuc (module M01016, complete in this genome):
Step 1: GDP-mannose <=> GDP-4-dehydro-6-deoxy-D-mannose. GDP-mannose <=> GDP-4-dehydro-6-deoxy-D-mannose + H2O (R00888, EC 4.2.1.47). Catalysed by GDPmannose 4,6-dehydratase: Gmd (4816352).
Step 2: GDP-4-dehydro-6-deoxy-D-mannose <=> GDP-L-fucose. GDP-L-fucose + NADP+ <=> GDP-4-dehydro-6-deoxy-D-mannose + NADPH + H+ (R05692, EC 1.1.1.271). Catalysed by GDP-L-fucose synthase: Gmer (4805500).

GPI-anchor biosynthesis, core oligosaccharide (module M00065, partly present):
Step 1: 1-Phosphatidyl-D-myo-inositol <=> (GlcNAc)1 (Ino-P)1. UDP-N-acetyl-D-glucosamine + 1-Phosphatidyl-D-myo-inositol <=> UDP + G00143 (R05916, EC 2.4.1.198). Catalysed by phosphatidylinositol N-acetylglucosaminyltransferase subunit A: PIG-A (4805361); phosphatidylinositol N-acetylglucosaminyltransferase subunit H: PIG-H (4801293); phosphatidylinositol N-acetylglucosaminyltransferase subunit C: PIG-C (4811964); phosphatidylinositol N-acetylglucosaminyltransferase subunit Q: PIG-Q (4814879); phosphatidylinositol N-acetylglucosaminyltransferase subunit P: PIG-P (6897507); dolichol phosphate-mannose biosynthesis regulatory protein: Dpm2 (6899968).
Step 2: (GlcNAc)1 (Ino-P)1 <=> (GlcN)1 (Ino-P)1. G00143 + H2O <=> G00144 + Acetate (R05917, EC 3.5.1.89). Catalysed by N-acetylglucosaminylphosphatidylinositol deacetylase: PIG-L (4803073).
Step 3: (GlcN)1 (Ino-P)1 <=> (GlcN)1 (Ino(acyl)-P)1. G00144 + Palmitoyl-CoA <=> G00145 + CoA (R05918, EC 2.3.-.-). Catalysed by glucosaminylphosphatidylinositol acyltransferase: PIG-Wb (4812228), PIG-Wa (4816295).
Step 4: (GlcN)1 (Ino(acyl)-P)1 <=> (GlcN)1 (Ino(acyl)-P)1 (Man)1. Dolichyl phosphate D-mannose + G00145 <=> Dolichyl phosphate + G00146 (R05919, EC 2.4.1.-). Catalysed by GPI mannosyltransferase 1 subunit M: PIG-M (4803696); GPI mannosyltransferase 1 subunit X: PIG-X (4805003).
Step 5: (GlcN)1 (Ino(acyl)-P)1 (Man)1 <=> (GlcN)1 (Ino(acyl)-P)1 (Man)2. G00146 + Dolichyl phosphate D-mannose <=> G13128 + Dolichyl phosphate (R12350, EC 2.4.1.-). Catalysed by GPI mannosyltransferase 2: PIG-V (4804187).
Step 6: (GlcN)1 (Ino(acyl)-P)1 (Man)2 <=> (GlcN)1 (Ino(acyl)-P)1 (Man)2 (EtN)1 (P)1. G13128 + Phosphatidylethanolamine <=> G00148 + 1,2-Diacyl-sn-glycerol (R12351, EC 2.7.-.-). Catalysed by GPI ethanolamine phosphate transferase 1: 117183749, PIG-N (4804087), 6897088, 6897505, 6897833.
Step 7: (GlcN)1 (Ino(acyl)-P)1 (Man)2 (EtN)1 (P)1 <=> (GlcN)1 (Ino(acyl)-P)1 (Man)3 (EtN)1 (P)1. Dolichyl phosphate D-mannose + G00148 <=> Dolichyl phosphate + G00149 (R05922, EC 2.4.1.-). Catalysed by GPI mannosyltransferase 3: PIG-B (4813903).
Step 8: (GlcN)1 (Ino(acyl)-P)1 (Man)3 (EtN)1 (P)1 <=> (GlcN)1 (Ino(acyl)-P)1 (Man)3 (EtN)2 (P)2. Phosphatidylethanolamine + G00149 <=> 1,2-Diacyl-sn-glycerol + G13044 (R08107, EC 2.7.-.-). Catalysed by GPI ethanolamine phosphate transferase 2/3 subunit F: PIG-F (4812308); GPI ethanolamine phosphate transferase 3 subunit O: PIG-O (4804815).
Step 9: (GlcN)1 (Ino(acyl)-P)1 (Man)3 (EtN)2 (P)2 <=> (GlcN)1 (Ino(acyl)-P)1 (Man)3 (EtN)3 (P)3. Phosphatidylethanolamine + G13044 <=> 1,2-Diacyl-sn-glycerol + G13152 (R12702, EC 2.7.-.-). Catalysed by GPI ethanolamine phosphate transferase 2/3 subunit F: PIG-F; ethanolamine phosphate transferase 2 subunit G: PIG-G (4804915).

Photorespiration (module M00532, partly present):
Step 1: D-Ribulose 1,5-bisphosphate <=> 2-Phosphoglycolate + 3-Phospho-D-glycerate. Reaction R03140. No gene is listed for this step.
Step 2: 2-Phosphoglycolate <=> Glycolate. 2-Phosphoglycolate + H2O <=> Glycolate + Orthophosphate (R01334, EC 3.1.3.18). Catalysed by phosphoglycolate phosphatase: 4812131, 4812525, 4812775, 4813181, 6898820.
Step 3: Glycolate + Oxygen <=> Glyoxylate + Hydrogen peroxide (R00475, EC 1.1.3.15). Catalysed by (S)-2-hydroxy-acid oxidase: Hao (4804887).
Step 4: Hydrogen peroxide => Oxygen. 2 Hydrogen peroxide <=> Oxygen + 2 H2O (R00009, EC 1.11.1.6). Catalysed by catalase: Cat (4813007), CatB (4816148).
Step 5: From the product of step 3: Glyoxylate + L-Glutamate <=> 2-Oxoglutarate + Glycine. Glycine + 2-Oxoglutarate <=> Glyoxylate + L-Glutamate (R00372, EC 2.6.1.44). Catalysed by alanine-glyoxylate transaminase / (R)-3-amino-2-methylpropionate-pyruvate transaminase: 4812476; alanine-glyoxylate transaminase / serine-glyoxylate transaminase / serine-pyruvate transaminase: Agxt (4815563).
* Alternative to step 5: Glyoxylate <=> Glycine. L-Alanine + Glyoxylate <=> Pyruvate + Glycine (R00369, EC 2.6.1.44). Catalysed by alanine-glyoxylate transaminase / (R)-3-amino-2-methylpropionate-pyruvate transaminase: 4812476; alanine-glyoxylate transaminase / serine-glyoxylate transaminase / serine-pyruvate transaminase: Agxt.
Step 6: Glycine <=> L-Serine. Reaction R00945 (Shmt), as in step 1 of module M00141.
Step 7: L-Serine + Glyoxylate <=> Hydroxypyruvate + Glycine (R00588, EC 2.6.1.45). Catalysed by alanine-glyoxylate transaminase / serine-glyoxylate transaminase / serine-pyruvate transaminase: Agxt.
Step 8: Hydroxypyruvate <=> D-Glycerate. D-Glycerate + NAD+ <=> Hydroxypyruvate + NADH + H+ (R01388, EC 1.1.1.81). Catalysed by glyoxylate/hydroxypyruvate reductase: 4802055, 4817036, 4817449. Alternatively: D-Glycerate + NADP+ <=> Hydroxypyruvate + NADPH + H+ (R01392, EC 1.1.1.79, 1.1.1.81). Catalysed by glyoxylate/hydroxypyruvate reductase: 4802055, 4817036, 4817449.
Step 9: D-Glycerate <=> 3-Phospho-D-glycerate. Reaction R01514. No gene is listed for this step.
Step 10: From the product of step 7: Glycine <=> Ammonia. Reaction R01221 (6897009, 4813108, 4816772, ppl), as in step 4 of module M00621.

Tetrahydrofolate biosynthesis, GTP => THF (module M00126, partly present):
Step 1: GTP <=> Formamidopyrimidine nucleoside triphosphate. Reaction R00428 (Pu), as in step 1 of module M00842.
Step 2: Formamidopyrimidine nucleoside triphosphate <=> 2,5-Diaminopyrimidine nucleoside triphosphate. Reaction R05046 (Pu), as in step 2 of module M00842.
Step 3: 2,5-Diaminopyrimidine nucleoside triphosphate <=> 2,5-Diamino-6-(5'-triphosphoryl-3',4'-trihydroxy-2'-oxopentyl)-amino-4-oxopyrimidine. Reaction R05048 (Pu), as in step 3 of module M00842.
Step 4: 2,5-Diamino-6-(5'-triphosphoryl-3',4'-trihydroxy-2'-oxopentyl)-amino-4-oxopyrimidine <=> 7,8-Dihydroneopterin 3'-triphosphate. Reaction R04639 (Pu), as in step 4 of module M00842.
Step 5: 7,8-Dihydroneopterin 3'-triphosphate <=> Dihydroneopterin phosphate. Reaction R04638. No gene is listed for this step.
Step 6: Dihydroneopterin phosphate <=> 7,8-Dihydroneopterin. Reaction R04621. No gene is listed for this step.
* Alternative to steps 5-6: 7,8-Dihydroneopterin 3'-triphosphate <=> 7,8-Dihydroneopterin. 7,8-Dihydroneopterin 3'-triphosphate + 3 H2O <=> 7,8-Dihydroneopterin + 3 Orthophosphate (R04620, EC 3.1.3.1). Catalysed by alkaline phosphatase: Alp4 (4800332), phu (4800454), Alp5 (4801537), 4805224, Alp7 (4805226), Alp6 (4805303), Alp9 (4813294), Alp10 (4813729), Alp11 (4815514), Alp1 (6901001).
Step 7: 7,8-Dihydroneopterin <=> 6-(Hydroxymethyl)-7,8-dihydropterin. Reaction R03504. No gene is listed for this step.
Step 8: 6-(Hydroxymethyl)-7,8-dihydropterin <=> 6-Hydroxymethyl-7,8-dihydropterin diphosphate. Reaction R03503. No gene is listed for this step.
Step 9: From the product of step 7: 6-(Hydroxymethyl)-7,8-dihydropterin <=> Dihydropteroate. Reaction R03066. No gene is listed for this step.
Step 10: From the product of step 8: 6-Hydroxymethyl-7,8-dihydropterin diphosphate <=> Dihydropteroate. Reaction R03067. No gene is listed for this step.
Step 11: Dihydropteroate <=> Dihydrofolate. ATP + Dihydropteroate + L-Glutamate <=> ADP + Orthophosphate + Dihydrofolate (R02237, EC 6.3.2.17). Catalysed by folylpolyglutamate synthase: Fpgs1 (4815810), 6901702, 6901705, 6902163.
Step 12: Dihydrofolate <=> Tetrahydrofolate. Tetrahydrofolate + NAD+ <=> Dihydrofolate + NADH + H+ (R00936, EC 1.5.1.3). Catalysed by dihydrofolate reductase: Dhfr (4802470). Alternatively: Tetrahydrofolate + NADP+ <=> Dihydrofolate + NADPH + H+ (R00939, EC 1.5.1.3). Catalysed by dihydrofolate reductase: Dhfr.

Lysine degradation, lysine => saccharopine => acetoacetyl-CoA (module M00032, partly present):
Step 1: L-Lysine <=> N6-(L-1,3-Dicarboxypropyl)-L-lysine. N6-(L-1,3-Dicarboxypropyl)-L-lysine + NADP+ + H2O <=> L-Lysine + 2-Oxoglutarate + NADPH + H+ (R00716, EC 1.5.1.8). Catalysed by alpha-aminoadipic semialdehyde synthase: LKRSDH (4817347).
Step 2: N6-(L-1,3-Dicarboxypropyl)-L-lysine <=> L-2-Aminoadipate 6-semialdehyde. N6-(L-1,3-Dicarboxypropyl)-L-lysine + NAD+ + H2O <=> L-Glutamate + L-2-Aminoadipate 6-semialdehyde + NADH + H+ (R02313, EC 1.5.1.9). Catalysed by alpha-aminoadipic semialdehyde synthase: LKRSDH.
Step 3: L-2-Aminoadipate 6-semialdehyde <=> L-2-Aminoadipate. L-2-Aminoadipate 6-semialdehyde + NAD+ + H2O <=> L-2-Aminoadipate + NADH + H+ (R03102, EC 1.2.1.31). Catalysed by aldehyde dehydrogenase family 7 member A1: Aldh7A1. Alternatively: L-2-Aminoadipate 6-semialdehyde + NADP+ + H2O <=> L-2-Aminoadipate + NADPH + H+ (R03103, EC 1.2.1.31). Catalysed by aldehyde dehydrogenase family 7 member A1: Aldh7A1.
Step 4: L-2-Aminoadipate <=> 2-Oxoadipate. Reaction R01939. No gene is listed for this step.
Step 5: 2-Oxoadipate + Enzyme N6-(lipoyl)lysine => [Dihydrolipoyllysine-residue succinyltransferase] S-glutaryldihydrolipoyllysine. 2-Oxoadipate + Enzyme N6-(lipoyl)lysine <=> [Dihydrolipoyllysine-residue succinyltransferase] S-glutaryldihydrolipoyllysine + CO2 (R01940, EC 1.2.4.-). Catalysed by 2-oxoadipate dehydrogenase E1 component: 4800345. Alternatively: 2-Oxoadipate + Thiamin diphosphate <=> 4-Carboxy-1-hydroxybutyryl-ThPP + CO2 (R13166, EC 1.2.4.-). Catalysed by 2-oxoadipate dehydrogenase E1 component: 4800345. Then: 4-Carboxy-1-hydroxybutyryl-ThPP + Enzyme N6-(lipoyl)lysine <=> [Dihydrolipoyllysine-residue succinyltransferase] S-glutaryldihydrolipoyllysine + Thiamin diphosphate (R13167, EC 1.2.4.-). Catalysed by 2-oxoadipate dehydrogenase E1 component: 4800345.
Step 6: [Dihydrolipoyllysine-residue succinyltransferase] S-glutaryldihydrolipoyllysine => Glutaryl-CoA. Glutaryl-CoA + Enzyme N6-(dihydrolipoyl)lysine <=> CoA + [Dihydrolipoyllysine-residue succinyltransferase] S-glutaryldihydrolipoyllysine (R02571, EC 2.3.1.61). Catalysed by 2-oxoglutarate dehydrogenase E2 component (dihydrolipoamide succinyltransferase): 6897970.
* Alternative to steps 5-6: 2-Oxoadipate <=> Glutaryl-CoA. 2-Oxoadipate + CoA + NAD+ <=> Glutaryl-CoA + CO2 + NADH + H+ (R01933, EC 1.2.1.-). Catalysed by dihydrolipoyl dehydrogenase: 4813108; 2-oxoglutarate dehydrogenase E2 component (dihydrolipoamide succinyltransferase): 6897970; 2-oxoadipate dehydrogenase E1 component: 4800345.
Step 7: New starting compound: Enzyme N6-(dihydrolipoyl)lysine <=> Enzyme N6-(lipoyl)lysine. Reaction R07618 (4813108), as in step 6 of module M00009.
Step 8: From the product of step 6: Glutaryl-CoA <=> Crotonoyl-CoA. Glutaryl-CoA + Electron-transferring flavoprotein <=> Crotonoyl-CoA + Reduced electron-transferring flavoprotein + CO2 (R02488, EC 1.3.8.6). Catalysed by glutaryl-CoA dehydrogenase: 4817856.
Step 9: Crotonoyl-CoA <=> (S)-3-Hydroxybutanoyl-CoA. Reaction R03026 (Echs1, Mtpalpha), as in step 26 of module M00087.
Step 10: (S)-3-Hydroxybutanoyl-CoA <=> Acetoacetyl-CoA. Reaction R01975. No gene is listed for this step.

Heparan sulfate degradation (module M00078, partly present):
Step 1: Heparan sulfate <=> (GlcA)2 (GlcN)1 (GlcNAc)1 (LIdoA)1 (S)4. Reaction R07811. No gene is listed for this step.
Step 2: (GlcA)2 (GlcN)1 (GlcNAc)1 (LIdoA)1 (S)4 <=> (GlcA)2 (GlcN)1 (GlcNAc)1 (LIdoA)1 (S)3. G13034 + H2O <=> G13035 + Sulfate (R07812, EC 3.1.6.13). Catalysed by iduronate 2-sulfatase: Ids (4812223).
Step 3: (GlcA)2 (GlcN)1 (GlcNAc)1 (LIdoA)1 (S)3 <=> (GlcA)2 (GlcN)1 (GlcNAc)1 (S)3. G13035 + H2O <=> G13036 + L-Iduronic acid (R07813, EC 3.2.1.76). Catalysed by L-iduronidase: Idua (4817324).
Step 4: (GlcA)2 (GlcN)1 (GlcNAc)1 (S)3 <=> (GlcA)2 (GlcN)1 (GlcNAc)1 (S)2. G13036 + H2O <=> G13037 + Sulfate (R07814, EC 3.10.1.1). Catalysed by N-sulfoglucosamine sulfohydrolase: Sgsh (4801831).
Step 5: (GlcA)2 (GlcN)1 (GlcNAc)1 (S)2 <=> (GlcA)2 (GlcNAc)2 (S)2. Acetyl-CoA + G13037 <=> CoA + G13038 (R07815, EC 2.3.1.78). Catalysed by heparan-alpha-glucosaminide N-acetyltransferase: Hgsnat (4814666).
Step 6: (GlcA)2 (GlcNAc)2 (S)2 <=> (GlcA)2 (GlcNAc)1 (S)2. G13038 + H2O <=> G13039 + N-Acetyl-D-glucosamine (R07816, EC 3.2.1.50). Catalysed by alpha-N-acetylglucosaminidase: Naglu (4818063).
Step 7: (GlcA)2 (GlcNAc)1 (S)2 <=> (GlcA)2 (GlcNAc)1 (S)1. Reaction R07817. No gene is listed for this step.
Step 8: (GlcA)2 (GlcNAc)1 (S)1 <=> (GlcA)1 (GlcNAc)1 (S)1. G13040 + H2O <=> G09660 + D-Glucuronate (R07818, EC 3.2.1.31). Catalysed by beta-glucuronidase: 4805742, betaGlu.
Step 9: (GlcA)1 (GlcNAc)1 (S)1 <=> (GlcA)1 (GlcNAc)1. G09660 + H2O <=> G02632 + Sulfate (R07819, EC 3.1.6.14). Catalysed by N-acetylglucosamine-6-sulfatase: 6898764.

De novo pyrimidine biosynthesis, glutamine (+ PRPP) => UMP (module M00051, partly present):
Step 1: L-Glutamine <=> Carbamoyl phosphate. 2 ATP + L-Glutamine + HCO3- + H2O <=> 2 ADP + Orthophosphate + L-Glutamate + Carbamoyl phosphate (R00575, EC 6.3.5.5). Catalysed by carbamoyl-phosphate synthase / aspartate carbamoyltransferase / dihydroorotase: r (4814491).
Step 2: Carbamoyl phosphate <=> N-Carbamoyl-L-aspartate. Carbamoyl phosphate + L-Aspartate <=> Orthophosphate + N-Carbamoyl-L-aspartate (R01397, EC 2.1.3.2). Catalysed by carbamoyl-phosphate synthase / aspartate carbamoyltransferase / dihydroorotase: r.
Step 3: N-Carbamoyl-L-aspartate <=> (S)-Dihydroorotate. (S)-Dihydroorotate + H2O <=> N-Carbamoyl-L-aspartate (R01993, EC 3.5.2.3). Catalysed by carbamoyl-phosphate synthase / aspartate carbamoyltransferase / dihydroorotase: r.
Step 4: (S)-Dihydroorotate <=> Orotate. (S)-Dihydroorotate + Quinone <=> Orotate + Hydroquinone (R01868, EC 1.3.5.2). Catalysed by dihydroorotate dehydrogenase: Dhod (4802026).
Step 5: Orotate + 5-Phospho-alpha-D-ribose 1-diphosphate <=> Orotidine 5'-phosphate. Orotidine 5'-phosphate + Diphosphate <=> Orotate + 5-Phospho-alpha-D-ribose 1-diphosphate (R01870, EC 2.4.2.10). Catalysed by uridine monophosphate synthetase: r-l (4803296).
Step 6: Orotidine 5'-phosphate <=> UMP. Orotidine 5'-phosphate <=> UMP + CO2 (R00965, EC 4.1.1.23). Catalysed by uridine monophosphate synthetase: r-l.

beta-Oxidation, peroxisome, tri/dihydroxycholestanoyl-CoA => choloyl/chenodeoxycholoyl-CoA (module M00862, partly present):
Step 1: (25S)-3alpha,7alpha,12alpha-Trihydroxy-5beta-cholestan-26-oyl-CoA <=> (24E)-3alpha,7alpha,12alpha-Trihydroxy-5beta-cholest-24-enoyl-CoA. Reaction R08735. No gene is listed for this step.
Step 2: (24E)-3alpha,7alpha,12alpha-Trihydroxy-5beta-cholest-24-enoyl-CoA <=> (24R,25R)-3alpha,7alpha,12alpha,24-Tetrahydroxy-5beta-cholestanoyl-CoA. (24R,25R)-3alpha,7alpha,12alpha,24-Tetrahydroxy-5beta-cholestanoyl-CoA <=> (24E)-3alpha,7alpha,12alpha-Trihydroxy-5beta-cholest-24-enoyl-CoA + H2O (R04813, EC 4.2.1.107). Catalysed by (3R)-3-hydroxyacyl-CoA dehydrogenase / 3a,7a,12a-trihydroxy-5b-cholest-24-enoyl-CoA hydratase / enoyl-CoA hydratase 2: Mfe2.
Step 3: (24R,25R)-3alpha,7alpha,12alpha,24-Tetrahydroxy-5beta-cholestanoyl-CoA <=> 3alpha,7alpha,12alpha-Trihydroxy-5beta-24-oxocholestanoyl-CoA. (24R,25R)-3alpha,7alpha,12alpha,24-Tetrahydroxy-5beta-cholestanoyl-CoA + NAD+ <=> 3alpha,7alpha,12alpha-Trihydroxy-5beta-24-oxocholestanoyl-CoA + NADH + H+ (R04812, EC 1.1.1.-). Catalysed by (3R)-3-hydroxyacyl-CoA dehydrogenase / 3a,7a,12a-trihydroxy-5b-cholest-24-enoyl-CoA hydratase / enoyl-CoA hydratase 2: Mfe2.
Step 4: 3alpha,7alpha,12alpha-Trihydroxy-5beta-24-oxocholestanoyl-CoA <=> Choloyl-CoA. Propanoyl-CoA + Choloyl-CoA <=> CoA + 3alpha,7alpha,12alpha-Trihydroxy-5beta-24-oxocholestanoyl-CoA (R03719, EC 2.3.1.176). Catalysed by sterol carrier protein 2: ScpX, 6902956.
Step 5: New starting compound: (25S)-3alpha,7alpha-Dihydroxy-5beta-cholestanoyl-CoA <=> (24E)-3alpha,7alpha-Dihydroxy-5beta-cholest-24-enoyl-CoA. Reaction R08740. No gene is listed for this step.
Step 6: (24E)-3alpha,7alpha-Dihydroxy-5beta-cholest-24-enoyl-CoA <=> (24R,25R)-3alpha,7alpha,24-Trihydroxy-5beta-cholestanoyl-CoA. (24E)-3alpha,7alpha-Dihydroxy-5beta-cholest-24-enoyl-CoA + H2O <=> (24R,25R)-3alpha,7alpha,24-Trihydroxy-5beta-cholestanoyl-CoA (R04809, EC 4.2.1.107). Catalysed by (3R)-3-hydroxyacyl-CoA dehydrogenase / 3a,7a,12a-trihydroxy-5b-cholest-24-enoyl-CoA hydratase / enoyl-CoA hydratase 2: Mfe2.
Step 7: (24R,25R)-3alpha,7alpha,24-Trihydroxy-5beta-cholestanoyl-CoA <=> 3alpha,7alpha-Dihydroxy-5beta-24-oxocholestanoyl-CoA. (24R,25R)-3alpha,7alpha,24-Trihydroxy-5beta-cholestanoyl-CoA + NAD+ <=> 3alpha,7alpha-Dihydroxy-5beta-24-oxocholestanoyl-CoA + NADH + H+ (R04810, EC 1.1.1.-). Catalysed by (3R)-3-hydroxyacyl-CoA dehydrogenase / 3a,7a,12a-trihydroxy-5b-cholest-24-enoyl-CoA hydratase / enoyl-CoA hydratase 2: Mfe2.
Step 8: 3alpha,7alpha-Dihydroxy-5beta-24-oxocholestanoyl-CoA <=> Chenodeoxycholoyl-CoA. Propanoyl-CoA + Chenodeoxycholoyl-CoA <=> CoA + 3alpha,7alpha-Dihydroxy-5beta-24-oxocholestanoyl-CoA (R04811, EC 2.3.1.176). Catalysed by sterol carrier protein 2: ScpX, 6902956.

Heme biosynthesis, bacteria, glutamyl-tRNA => coproporphyrin III => heme (module M00926, partly present):
Step 1: L-Glutamyl-tRNA(Glu) <=> (S)-4-Amino-5-oxopentanoate. Reaction R04109. No gene is listed for this step.
Step 2: (S)-4-Amino-5-oxopentanoate <=> 5-Aminolevulinate. Reaction R02272. No gene is listed for this step.
Step 3: 5-Aminolevulinate <=> Porphobilinogen. Reaction R00036 (Pbgs), as in step 2 of module M00868.
Step 4: Porphobilinogen <=> Hydroxymethylbilane. Reaction R00084 (Hmbs), as in step 3 of module M00868.
Step 5: Hydroxymethylbilane <=> Uroporphyrinogen III. Reaction R03165 (Uros2, Uros1), as in step 4 of module M00868.
Step 6: Uroporphyrinogen III <=> Coproporphyrinogen III. Reaction R03197 (Urod), as in step 5 of module M00868.
Step 7: Coproporphyrinogen III <=> Coproporphyrin III. Coproporphyrinogen III + 3 Oxygen <=> Coproporphyrin III + 3 Hydrogen peroxide (R04178, EC 1.3.3.15). Catalysed by protoporphyrinogen/coproporphyrinogen III oxidase: Ppox.
Step 8: Coproporphyrin III <=> Fe-coproporphyrin III. Fe-coproporphyrin III + 2 H+ <=> Coproporphyrin III + Fe2+ (R11329, EC 4.99.1.9). Catalysed by protoporphyrin/coproporphyrin ferrochelatase: FeCH.
Step 9: Fe-coproporphyrin III <=> Heme. Reaction R11522. No gene is listed for this step.

Purine degradation, xanthine => urea (module M00546, partly present):
Step 1: Xanthine <=> Urate. Reaction R02103 (117183732, ry, 4803309, AOX2, 5384075, AOX3, 6898005, 6898345), as in step 7 of module M00958. Alternatively: Reaction R02107 (117183732, ry, 4803309, AOX2, 5384075, AOX3, 6898005, 6898345), as in step 7 of module M00958.
Step 2: Urate <=> 5-Hydroxyisourate. Urate + Oxygen + H2O <=> 5-Hydroxyisourate + Hydrogen peroxide (R02106, EC 1.7.3.3). Catalysed by urate oxidase: Uro (4817128).
Step 3: 5-Hydroxyisourate <=> 5-Hydroxy-2-oxo-4-ureido-2,5-dihydro-1H-imidazole-5-carboxylate. 5-Hydroxyisourate + H2O <=> 5-Hydroxy-2-oxo-4-ureido-2,5-dihydro-1H-imidazole-5-carboxylate (R06601, EC 3.5.2.17). Catalysed by 5-hydroxyisourate hydrolase: 4804883.
Step 4: 5-Hydroxy-2-oxo-4-ureido-2,5-dihydro-1H-imidazole-5-carboxylate <=> (S)-Allantoin. Reaction R06604. No gene is listed for this step.
Step 5: (S)-Allantoin <=> Allantoate. (S)-Allantoin + H2O <=> Allantoate (R02425, EC 3.5.2.5). Catalysed by allantoinase: 4814264.
Step 6: Allantoate <=> Urea. Reaction R02422. No gene is listed for this step.

N-glycan biosynthesis, complex type (module M00075, partly present):
Step 1: (GlcNAc)3 (Man)5 (Asn)1 <=> (GlcNAc)3 (Man)3 (Asn)1. G00013 + 2 H2O <=> G00014 + 2 alpha-D-Mannose (R05984, EC 3.2.1.114). Catalysed by alpha-mannosidase II: alpha-Man-IIa (4800594).
Step 2: (GlcNAc)3 (Man)3 (Asn)1 <=> (GlcNAc)4 (Man)3 (Asn)1. UDP-N-acetyl-D-glucosamine + G00014 <=> UDP + G00015 (R05985, EC 2.4.1.143). Catalysed by alpha-1,6-mannosyl-glycoprotein beta-1,2-N-acetylglucosaminyltransferase: Mgat2 (6896715).
Step 3: (GlcNAc)4 (Man)3 (Asn)1 <=> (GlcNAc)5 (Man)3 (Asn)1. UDP-N-acetyl-D-glucosamine + G00015 <=> UDP + G00019 (R05986, EC 2.4.1.144). Catalysed by beta-1,4-mannosyl-glycoprotein beta-1,4-N-acetylglucosaminyltransferase: Mgat3 (4816749).
Step 4: From the product of step 2: (GlcNAc)4 (Man)3 (Asn)1 <=> (GlcNAc)5 (Man)3 (Asn)1. UDP-N-acetyl-D-glucosamine + G00015 <=> UDP + G00020 (R05987, EC 2.4.1.145). Catalysed by alpha-1,3-mannosylglycoprotein beta-1,4-N-acetylglucosaminyltransferase A/B: Mgat4a (26533744).
Step 5: (GlcNAc)5 (Man)3 (Asn)1 <=> (GlcNAc)6 (Man)3 (Asn)1. Reaction R05991. No gene is listed for this step.
Step 6: (GlcNAc)6 (Man)3 (Asn)1 <=> (GlcNAc)7 (Man)3 (Asn)1. Reaction R05992. No gene is listed for this step.
Step 7: From the product of step 2: (GlcNAc)4 (Man)3 (Asn)1 <=> Core fucose. GDP-L-fucose + G00015 <=> GDP + Core fucose (R05988, EC 2.4.1.68). Catalysed by glycoprotein 6-alpha-L-fucosyltransferase: FucT6 (4815427).
Step 8: Core fucose <=> (Gal)2 (GlcNAc)4 (LFuc)1 (Man)3 (Asn)1. Reaction R05989. No gene is listed for this step.
Step 9: (Gal)2 (GlcNAc)4 (LFuc)1 (Man)3 (Asn)1 <=> DS 3. Reaction R05990. No gene is listed for this step.

NAD biosynthesis, tryptophan => quinolinate => NAD (module M00912, partly present):
Step 1: L-Tryptophan <=> L-Formylkynurenine. L-Tryptophan + Oxygen <=> L-Formylkynurenine (R00678, EC 1.13.11.11). Catalysed by tryptophan 2,3-dioxygenase: v (4814467).
Step 2: L-Formylkynurenine <=> L-Kynurenine. L-Formylkynurenine + H2O <=> Formate + L-Kynurenine (R01959, EC 3.5.1.9). Catalysed by arylformamidase: KFase (4817818).
Step 3: L-Kynurenine <=> 3-Hydroxy-L-kynurenine. L-Kynurenine + Oxygen + NADPH + H+ <=> 3-Hydroxy-L-kynurenine + NADP+ + H2O (R01960, EC 1.14.13.9). Catalysed by kynurenine 3-monooxygenase: cn (6898164).
Step 4: 3-Hydroxy-L-kynurenine <=> 3-Hydroxyanthranilate. Reaction R02668. No gene is listed for this step.
Step 5: 3-Hydroxyanthranilate <=> 2-Amino-3-carboxymuconate semialdehyde. Reaction R02665. No gene is listed for this step.
Step 6: 2-Amino-3-carboxymuconate semialdehyde <=> Quinolinate. Quinolinate + H2O <=> 2-Amino-3-carboxymuconate semialdehyde (R04293). Non-enzymatic.
Step 7: Quinolinate <=> Nicotinate D-ribonucleotide. Reaction R03348. No gene is listed for this step.
Step 8: Nicotinate D-ribonucleotide <=> Deamino-NAD+. ATP + Nicotinate D-ribonucleotide <=> Diphosphate + Deamino-NAD+ (R03005, EC 2.7.7.1, 2.7.7.18). Catalysed by nicotinamide mononucleotide adenylyltransferase: Nmnat (6897161).
Step 9: Deamino-NAD+ <=> NAD+. ATP + Deamino-NAD+ + L-Glutamine + H2O <=> AMP + Diphosphate + NAD+ + L-Glutamate (R00257, EC 6.3.5.1). Catalysed by NAD+ synthase (glutamine-hydrolysing): Nadsyn (4815021).

Juvenile hormone biosynthesis, insects, farnesyl-PP => juvenile hormone III (module M01047, partly present):
Step 1: trans,trans-Farnesyl diphosphate <=> (2E,6E)-Farnesol. trans,trans-Farnesyl diphosphate + 2 H2O <=> (2E,6E)-Farnesol + 2 Orthophosphate (R08144, EC 3.1.3.-). Catalysed by farnesyl diphosphate phosphatase: 4814521, 4815379, 6901420.
Step 2: (2E,6E)-Farnesol <=> 2-trans,6-trans-Farnesal. (2E,6E)-Farnesol + NADP+ <=> 2-trans,6-trans-Farnesal + NADPH + H+ (R03264, EC 1.1.1.216). Catalysed by NADP+-dependent farnesol dehydrogenase: 4800860, 4801930, Antdh (4814777), 4818162, 6897388, 6901602, 6902127, 6902279, 6902280.
Step 3: 2-trans,6-trans-Farnesal <=> Farnesoic acid. 2-trans,6-trans-Farnesal + NAD+ + H2O <=> Farnesoic acid + NADH + H+ (R08146, EC 1.2.1.3). Catalysed by aldehyde dehydrogenase (NAD+): 4801126, 4818031, Aldh-III, 6903367.
Step 4: Farnesoic acid <=> Methyl farnesoate. Farnesoic acid + S-Adenosyl-L-methionine <=> Methyl farnesoate + S-Adenosyl-L-homocysteine (R08147, EC 2.1.1.325). Catalysed by juvenile hormone-III synthase: jhamt (4817490).
Step 5: Methyl farnesoate <=> Juvenile hormone III. Reaction R08148. No gene is listed for this step.
Step 6: From the product of step 3: Farnesoic acid <=> Juvenile hormone III acid. Reaction R10925. No gene is listed for this step.
Step 7: Juvenile hormone III acid <=> Juvenile hormone III. Juvenile hormone III acid + S-Adenosyl-L-methionine <=> Juvenile hormone III + S-Adenosyl-L-homocysteine (R08151, EC 2.1.1.325). Catalysed by juvenile hormone-III synthase: jhamt.

Catecholamine biosynthesis, tyrosine => dopamine => noradrenaline => adrenaline (module M00042, partly present):
Step 1: L-Tyrosine <=> 3,4-Dihydroxy-L-phenylalanine. L-Tyrosine + Oxygen <=> 3,4-Dihydroxy-L-phenylalanine + H2O (R00731, EC 1.14.18.1). Catalysed by tyrosinase: PPO1 (4804100). Alternatively: Tetrahydrobiopterin + L-Tyrosine + Oxygen <=> 3,4-Dihydroxy-L-phenylalanine + Dihydrobiopterin + H2O (R01815, EC 1.14.16.2). Catalysed by tyrosine 3-monooxygenase: ple (4811895).
Step 2: 3,4-Dihydroxy-L-phenylalanine <=> Dopamine. 3,4-Dihydroxy-L-phenylalanine <=> Dopamine + CO2 (R02080, EC 4.1.1.28). Catalysed by aromatic-L-amino-acid/L-tryptophan decarboxylase: Ddc (4811696).
Step 3: Dopamine <=> L-Noradrenaline. Dopamine + 2 Ascorbate + Oxygen <=> L-Noradrenaline + 2 Monodehydroascorbate + H2O (R02535, EC 1.14.17.1). Catalysed by dopamine beta-monooxygenase: Tbh (6901962).
Step 4: L-Noradrenaline <=> L-Adrenaline. Reaction R02533. No gene is listed for this step.

Keratan sulfate degradation (module M00079, partly present):
Step 1: Keratan sulfate <=> (Gal)2 (GlcNAc)2 (S)3. Reaction R07805. No gene is listed for this step.
Step 2: (Gal)2 (GlcNAc)2 (S)3 <=> (Gal)2 (GlcNAc)2 (S)2. Reaction R07806. No gene is listed for this step.
Step 3: (Gal)2 (GlcNAc)2 (S)2 <=> (Gal)1 (GlcNAc)2 (S)2. G01977 + H2O <=> G13073 + D-Galactose (R07807, EC 3.2.1.23). Catalysed by beta-galactosidase: Ect3 (4802587), Gal (6903333).
Step 4: (Gal)1 (GlcNAc)2 (S)2 <=> (Gal)1 (GlcNAc)2 (S)1. G13073 + H2O <=> G13074 + Sulfate (R07808, EC 3.1.6.14). Catalysed by N-acetylglucosamine-6-sulfatase: 6898764.
Step 5: (Gal)1 (GlcNAc)2 (S)1 <=> (Gal)1 (GlcNAc)1 (S)1. G13074 + H2O <=> G01391 + N-Acetyl-D-glucosamine (R07809, EC 3.2.1.52). Catalysed by hexosaminidase: Hexo1 (4812023), Hexo2 (4814710), 6901564.
